Nitrogen metabolism in an organism or community that the file does not name
Subsystem of SRR9206461.asm1 (Gibbons-Lab/2021_microbiome_course_data), a genome-scale metabolic model of an organism or community that the file does not name. It holds 5 reactions and 4 genes.
The model file names no subsystems; reactions are grouped by the subsystem or pathway that their identifiers have in BiGG, VMH, KEGG or MetaCyc, so a group may be only a fragment of its pathway.

1. Allantoinase (ALLTN), EC 3.5.2.5
   Allantoin + H2O -> Allantoate + H+  (cytosol)
   Genes: k141_59_45

2. Glutamate dehydrogenase (NAD) (GDH1), EC 1.4.1.2, 1.4.1.3, 1.4.1.4
   L-Glutamate + H2O + NAD+ <-> 2-Oxoglutarate + 2 H+ + NADH + Ammonia  (cytosol)
   Genes: k141_14_82

3. Glycine cleavage system, cytosol (GLYCL_2), EC 1.4.4.2, 1.8.1.4, 2.1.2.10
   CO2 + 5,10-Methylenetetrahydrofolate + NADH + Ammonium -> Glycine + NAD+ + 5,6,7,8-Tetrahydrofolate  (cytosol)
   Genes: k141_59_208

4. NADH:flavorubredoxin oxidoreductase (NHFRBO), EC 1.7.1.14
   H+ + NADH + 2 Nitric oxide -> H2O + Nitrous oxide + NAD+  (cytosol)
   Genes: k141_63_51

5. Ureidoglycolate hydrolase (UGLYCH), EC 3.5.1.116, 3.5.3.19
   H2O + 2 H+ + (-)-Ureidoglycolate -> CO2 + Glyoxylate + 2 Ammonium  (cytosol)

Genes: k141_59_45, k141_14_82, k141_59_208, k141_63_51